One subsystem of Ectocarpus_Saccharina_orthofinder (natJimenez/eukaryo_methods), a genome-scale metabolic model of an organism or community that the file does not name: 5 reactions and 16 genes.

1. propionyl-CoA carboxylase
   ATP + propanoyl-CoA + hydrogencarbonate <-> H+ + (S)-methylmalonyl-CoA + phosphate + ADP  (cytosol)
   Genes: CBJ25749.1

2. 3-Hydroxypropionyl-CoA hydro-lyase
   3-hydroxypropanoyl-CoA <-> H2O + acryloyl-CoA  (cytosol)
   Genes: (CBN74616.1) or (CBJ27233.1) or (CBJ30498.1) or (CBN76759.1)

3. carbonate dehydratase
   hydrogencarbonate + H+ <-> H2O + CO2  (cytosol)
   Genes: (CBN76072.1) or (CBN79571.1) or (CBN76519.1) or (CBJ49068.1) or (CBN75766.1) or (CBN77745.1) or (CBN76519.1)

4. biotin carboxylase
   ATP + a [biotin carboxyl-carrier-protein dimer]-N6-biotinyl-L-lysine + hydrogencarbonate -> phosphate + a [carboxyl-carrier protein dimer]-N6-carboxybiotinyl-L-lysine + ADP + H+  (cytosol)
   Genes: (CBJ25749.1) or (CBN76068.1) or (CBJ32783.1) or (CBN79581.1) or (CBN79325.1) or (CBN77228.1)

5. acetyl-CoA carboxyltransferase
   a [carboxyl-carrier protein dimer]-N6-carboxybiotinyl-L-lysine + acetyl-CoA -> malonyl-CoA + a [biotin carboxyl-carrier-protein dimer]-N6-biotinyl-L-lysine  (cytosol)
   Genes: (CBN79325.1) or (CBJ32783.1)

Subsystem: 3-hydroxypropanoate cycle